Lactobacillus plantarum strain Lp813 (Tjmoutinho/Lactobacillus): Lysine biosynthesis
Organism: Lactiplantibacillus plantarum
7 reactions and 4 genes.
The model file names no subsystems; reactions are grouped by the subsystem or pathway that their identifiers have in BiGG, VMH, KEGG or MetaCyc, so a group may be only a fragment of its pathway.

1. N6-Acetyl-LL-2,6-diaminoheptanedioate amidohydrolase (rxn01972_c), EC 3.5.1.47
   H2O + N-acetyl-LL-2,6-diaminopimelate <-> Acetate + LL-2,6-Diaminopimelate  (cytosol)
   Genes: 1590_._485_._peg_._2353

2. LL-2,6-Diaminoheptanedioate 2-epimerase (rxn01974_c), EC 5.1.1.7
   LL-2,6-Diaminopimelate <-> meso-2,6-Diaminopimelate  (cytosol)
   Genes: 1590_._485_._peg_._1055

3. meso-2,6-diaminoheptanedioate carboxy-lyase (L-lysine-forming) (rxn00313_c), EC 4.1.1.20
   H+ + meso-2,6-Diaminopimelate <-> CO2 + L-Lysine  (cytosol)
   Genes: 1590_._485_._peg_._741

4. UDP-N-acetylmuramoyl-L-alanyl-D-glutamate:(L)-meso-2,6-diaminoheptanedioate gamma-ligase (ADP-forming) (rxn02011_c), EC 6.3.2.13
   ATP + meso-2,6-Diaminopimelate + UDP-N-acetylmuramoyl-L-alanyl-D-glutamate -> ADP + Phosphate + H+ + UDP-N-acetylmuramoyl-L-alanyl-D-gamma-glutamyl-meso-2-6-diaminopimelate  (cytosol)

5. UDP-N-acetylmuramoyl-L-alanyl-D-glutamyl-meso-2,6-diaminoheptanedioate:D-alanyl-D-alanine ligase(ADP-forming) (rxn03164_c), EC 6.3.2.10, 6.3.2.15
   ATP + Ala-Ala + UDP-N-acetylmuramoyl-L-alanyl-D-gamma-glutamyl-meso-2-6-diaminopimelate -> ADP + Phosphate + H+ + UDP-N-acetylmuramoyl-L-alanyl-D-glutamyl-6-carboxy-L-lysyl-D-alanyl- D-alanine  (cytosol)

6. rxn03012 (rxn03012_c), EC 3.5.99.-
   L-2-Amino-6-oxopimelate -> H2O + H+ + tetrahydrodipicolinate  (cytosol)

7. Acetyl-CoA:L-2,3,4,5-tetrahydrodipicolinate N2-acetyltransferase (rxn03030_c), EC 2.3.1.89
   H2O + Acetyl-CoA + tetrahydrodipicolinate <-> CoA + L-2-Acetamido-6-oxopimelate  (cytosol)
   Genes: 1590_._485_._peg_._2352

Genes: 1590_._485_._peg_._2352, 1590_._485_._peg_._1055, 1590_._485_._peg_._2353, 1590_._485_._peg_._741